# RNA polymerase - Aggregatibacter actinomycetemcomitans NUM4039
KEGG pathway aacn03020
Organism: Aggregatibacter actinomycetemcomitans NUM4039 (Prokaryotes > Bacteria > other Gammaproteobacteria > Aggregatibacter)
Derived from the reference map by orthology, which does not show that the pathway is active here.
Class: Genetic Information Processing > Transcription

Genes
  AANUM_0531: DNA-directed RNA polymerase, beta subunit [K03043; EC 2.7.7.6]
  AANUM_0530: DNA-directed RNA polymerase subunit beta' [K03046; EC 2.7.7.6]
  AANUM_0464: DNA-directed RNA polymerase subunit alpha [K03040; EC 2.7.7.6]
  AANUM_0171: DNA-directed RNA polymerase subunit omega [K03060; EC 2.7.7.6]
